genome4 (anttonalberdi/metadeep): superpathway of histidine, purine, and pyrimidine biosynthesis
Organism: an organism or community that the file does not name
3 reactions and 4 genes.
The model file names no subsystems; reactions are grouped by the subsystem or pathway that their identifiers have in BiGG, VMH, KEGG or MetaCyc, so a group may be only a fragment of its pathway.

reaction | equation | compartment | EC | gene rule | PMID
ribose-phosphate diphosphokinase | D-ribose 5-phosphate + ATP <-> H+ + 5-phospho-α-D-ribose 1-diphosphate + AMP | cytosol | - | NODE_14_length_219794_cov_16.904578_79 | -
UMP kinase | ATP + UMP -> ADP + UDP | cytosol | - | (NODE_112_length_94190_cov_16.593605_41) or (NODE_50_length_135378_cov_16.205737_42) | -
CTP synthetase | ATP + UTP + L-glutamine + H2O -> 2 H+ + ADP + phosphate + CTP + L-glutamate | cytosol | - | NODE_154_length_77502_cov_17.311219_52 | -